Pathway: Arginine biosynthesis - Wolbachia endosymbiont of Drosophila aff. chauvacae BK-2020
KEGG pathway wedc00220
Organism: Wolbachia endosymbiont of Drosophila aff. chauvacae BK-2020 (Prokaryotes > Bacteria > Alphaproteobacteria > Wolbachia)
The steps and any description are KEGG's general ones. This genome's genes are matched to them by orthology.
Class: Metabolism > Amino acid metabolism

## Reactions
- N-Acetyl-L-glutamate => N-Acetyl-L-glutamate 5-phosphate. ATP + N-Acetyl-L-glutamate <=> ADP + N-Acetyl-L-glutamate 5-phosphate (R02649, EC 2.7.2.8). Catalysed by acetylglutamate kinase: argB (R0F62_06150).
- N-Acetyl-L-glutamate 5-semialdehyde => N-Acetylornithine. N-Acetylornithine + 2-Oxoglutarate <=> N-Acetyl-L-glutamate 5-semialdehyde + L-Glutamate (R02283, EC 2.6.1.11). Catalysed by acetylornithine/N-succinyldiaminopimelate aminotransferase: R0F62_01005, R0F62_05890.
- Ammonia => L-Glutamine. ATP + L-Glutamate + Ammonia <=> ADP + Orthophosphate + L-Glutamine (R00253, EC 6.3.1.2). Catalysed by glutamine synthetase: R0F62_00815.
- L-Glutamine => Carbamoyl phosphate. 2 ATP + L-Glutamine + HCO3- + H2O <=> 2 ADP + Orthophosphate + L-Glutamate + Carbamoyl phosphate (R00575, EC 6.3.5.5). Catalysed by carbamoyl-phosphate synthase large subunit: carB (R0F62_00960); carbamoyl-phosphate synthase small subunit: carA (R0F62_04955).
- L-Glutamate <=> Ammonia. L-Glutamate + NAD+ + H2O <=> 2-Oxoglutarate + Ammonia + NADH + H+ (R00243, EC 1.4.1.2). Catalysed by glutamate dehydrogenase: R0F62_06265.
- L-Glutamine => Ammonia. L-Glutamine + H2O <=> L-Glutamate + Ammonia (R00256, EC 3.5.1.2, 6.3.5.5). Catalysed by carbamoyl-phosphate synthase large subunit: carB; carbamoyl-phosphate synthase small subunit: carA; phosphoribosylformylglycinamidine synthase subunit PurQ / glutaminase: R0F62_02325.
- 2-Oxoglutarate => L-Glutamate. L-Aspartate + 2-Oxoglutarate <=> Oxaloacetate + L-Glutamate (R00355, EC 2.6.1.1). Catalysed by aspartate aminotransferase: R0F62_02270.
